Inositol phosphate metabolism in Saccharomyces cerevisiae S288C
Subsystem of Model Exported from COBRA Toolbox (hongzhonglu/yeast_GEM_multi_omics_analysis), a genome-scale metabolic model of Saccharomyces cerevisiae S288C. It holds 62 reactions and 11 genes.

- 4-diphospho-1D-myo-inositol pentakisphosphate + H2O -> H+ + myo-inositol hexakisphosphate + phosphate in the cytoplasm. 4PP-IP5 depyrophosphorylation to IP6, encoded by VIP1 [YLR410W] or DDP1 [YOR163W]. model.S(601,56) curated (PR #222) | rxnDirection curated (PR #227)
- 5-diphospho-1D-myo-inositol pentakisphosphate + H2O -> H+ + myo-inositol hexakisphosphate + phosphate in the cytoplasm. 5-diphosphoinositol-1,2,3,4,6-pentakisphosphate diphosphohydrolase, encoded by DDP1 [YOR163W]. model.S(601,65) curated (PR #222)
- 6-diphospho-1D-myo-inositol pentakisphosphate + H2O -> H+ + myo-inositol hexakisphosphate + phosphate in the cytoplasm. 6PP-IP5 depyrophosphorylation to IP6, encoded by VIP1 [YLR410W] or DDP1 [YOR163W]. model.S(601,75) curated (PR #222) | rxnDirection curated (PR #227)
- 5,6-bis(diphospho)-1D-myo-inositol tetrakisphosphate + 3 H2O -> 3 H+ + myo-inositol 1,3,4,5,6-pentakisphosphate + 3 phosphate in the cytoplasm. diphosphoinositol-1,3,4,6-tetrakisphosphate diphosphohydrolase, encoded by DDP1 [YOR163W]. model.S(601,314) curated (PR #222)
- D-glucose 6-phosphate -> 1D-myo-inositol 1-phosphate in the cytoplasm. myo-inositol-1-phosphate synthase, encoded by INO1 [YJL153C].
- 1D-myo-inositol 1-phosphate + H2O -> myo-inositol + phosphate in the cytoplasm. myo-inositol 1-phosphatase, encoded by INM2 [YDR287W] or INM1 [YHR046C].
- CDP-diacylglycerol (1-16:0, 2-16:1) + myo-inositol -> 2 H+ + CMP + 1-phosphatidyl-1D-myo-inositol (1-16:0, 2-16:1) in the cytoplasm. PI synthase (1-16:0, 2-16:1), ER membrane, encoded by PIS1 [YPR113W]. model.S(1281,1146) curated (PR #222)
- CDP-diacylglycerol (1-16:1, 2-16:1) + myo-inositol -> 2 H+ + CMP + 1-phosphatidyl-1D-myo-inositol (1-16:1, 2-16:1) in the cytoplasm. PI synthase (1-16:1, 2-16:1), ER membrane, encoded by PIS1 [YPR113W]. model.S(1281,1147) curated (PR #222)
- CDP-diacylglycerol (1-18:0, 2-16:1) + myo-inositol -> 2 H+ + CMP + 1-phosphatidyl-1D-myo-inositol (1-18:0, 2-16:1) in the cytoplasm. PI synthase (1-18:0, 2-16:1), ER membrane, encoded by PIS1 [YPR113W]. model.S(1281,1148) curated (PR #222)
- CDP-diacylglycerol (1-18:1, 2-16:1) + myo-inositol -> 2 H+ + CMP + 1-phosphatidyl-1D-myo-inositol (1-18:1, 2-16:1) in the cytoplasm. PI synthase (1-18:1, 2-16:1), ER membrane, encoded by PIS1 [YPR113W]. model.S(1281,1149) curated (PR #222)
- CDP-diacylglycerol (1-16:0, 2-18:1) + myo-inositol -> 2 H+ + CMP + 1-phosphatidyl-1D-myo-inositol (1-16:0, 2-18:1) in the cytoplasm. PI synthase (1-16:0, 2-18:1), ER membrane, encoded by PIS1 [YPR113W]. model.S(1281,1150) curated (PR #222)
- CDP-diacylglycerol (1-16:1, 2-18:1) + myo-inositol -> 2 H+ + CMP + 1-phosphatidyl-1D-myo-inositol (1-16:1, 2-18:1) in the cytoplasm. PI synthase (1-16:1, 2-18:1), ER membrane, encoded by PIS1 [YPR113W]. model.S(1281,1151) curated (PR #222)
- CDP-diacylglycerol (1-18:0, 2-18:1) + myo-inositol -> 2 H+ + CMP + 1-phosphatidyl-1D-myo-inositol (1-18:0, 2-18:1) in the cytoplasm. PI synthase (1-18:0, 2-18:1), ER membrane, encoded by PIS1 [YPR113W]. model.S(1281,1152) curated (PR #222)
- CDP-diacylglycerol (1-18:1, 2-18:1) + myo-inositol -> 2 H+ + CMP + 1-phosphatidyl-1D-myo-inositol (1-18:1, 2-18:1) in the cytoplasm. PI synthase (1-18:1, 2-18:1), ER membrane, encoded by PIS1 [YPR113W]. model.S(1281,1153) curated (PR #222)
- H+ + 1-phosphatidyl-1D-myo-inositol (1-16:0, 2-16:1) + ATP -> ADP + 1-phosphatidyl-1D-myo-inositol 4-phosphate (1-16:0, 2-16:1) in the cytoplasm. phosphatidylinositol 4-kinase (1-16:0, 2-16:1), Golgi membrane, encoded by FRQ1 [YDR373W] and PIK1 [YNL267W]. model.S(1640,1520) curated (PR #222)
- H+ + ATP + 1-phosphatidyl-1D-myo-inositol (1-16:1, 2-16:1) -> ADP + 1-phosphatidyl-1D-myo-inositol 4-phosphate (1-16:1, 2-16:1) in the cytoplasm. phosphatidylinositol 4-kinase (1-16:1, 2-16:1), Golgi membrane, encoded by FRQ1 [YDR373W] and PIK1 [YNL267W]. model.S(1640,1521) curated (PR #222)
- H+ + ATP + 1-phosphatidyl-1D-myo-inositol (1-18:0, 2-16:1) -> ADP + 1-phosphatidyl-1D-myo-inositol 4-phosphate (1-18:0, 2-16:1) in the cytoplasm. phosphatidylinositol 4-kinase (1-18:0, 2-16:1), Golgi membrane, encoded by FRQ1 [YDR373W] and PIK1 [YNL267W]. model.S(1640,1522) curated (PR #222)
- H+ + ATP + 1-phosphatidyl-1D-myo-inositol (1-18:1, 2-16:1) -> ADP + 1-phosphatidyl-1D-myo-inositol 4-phosphate (1-18:1, 2-16:1) in the cytoplasm. phosphatidylinositol 4-kinase (1-18:1, 2-16:1), Golgi membrane, encoded by FRQ1 [YDR373W] and PIK1 [YNL267W]. model.S(1640,1523) curated (PR #222)
- H+ + ATP + 1-phosphatidyl-1D-myo-inositol (1-16:0, 2-18:1) -> ADP + 1-phosphatidyl-1D-myo-inositol 4-phosphate (1-16:0, 2-18:1) in the cytoplasm. phosphatidylinositol 4-kinase (1-16:0, 2-18:1), Golgi membrane, encoded by FRQ1 [YDR373W] and PIK1 [YNL267W]. model.S(1640,1524) curated (PR #222)
- H+ + ATP + 1-phosphatidyl-1D-myo-inositol (1-16:1, 2-18:1) -> ADP + 1-phosphatidyl-1D-myo-inositol 4-phosphate (1-16:1, 2-18:1) in the cytoplasm. phosphatidylinositol 4-kinase (1-16:1, 2-18:1), Golgi membrane, encoded by FRQ1 [YDR373W] and PIK1 [YNL267W]. model.S(1640,1525) curated (PR #222)
- H+ + ATP + 1-phosphatidyl-1D-myo-inositol (1-18:0, 2-18:1) -> ADP + 1-phosphatidyl-1D-myo-inositol 4-phosphate (1-18:0, 2-18:1) in the cytoplasm. phosphatidylinositol 4-kinase (1-18:0, 2-18:1), Golgi membrane, encoded by FRQ1 [YDR373W] and PIK1 [YNL267W]. model.S(1640,1526) curated (PR #222)
- H+ + ATP + 1-phosphatidyl-1D-myo-inositol (1-18:1, 2-18:1) -> ADP + 1-phosphatidyl-1D-myo-inositol 4-phosphate (1-18:1, 2-18:1) in the cytoplasm. phosphatidylinositol 4-kinase (1-18:1, 2-18:1), Golgi membrane, encoded by FRQ1 [YDR373W] and PIK1 [YNL267W]. model.S(1640,1527) curated (PR #222)
- ATP + H+ + 1-phosphatidyl-1D-myo-inositol (1-16:0, 2-16:1) -> ADP + 1-phosphatidyl-1D-myo-inositol 4-phosphate (1-16:0, 2-16:1) in the cytoplasm. phosphatidylinositol 4-kinase (1-16:0, 2-16:1), nucleus, encoded by PIK1 [YNL267W]. model.S(607,1528) curated (PR #222)
- ATP + H+ + 1-phosphatidyl-1D-myo-inositol 4-phosphate (1-16:0, 2-16:1) -> ADP + 1-phosphatidyl-1D-myo-inositol 4,5-bisphosphate (1-16:0, 2-16:1) in the cytoplasm. PI 4-P 5-kinase (1-16:0, 2-16:1), nucleus, encoded by MSS4 [YDR208W]. model.S(607,1544) curated (PR #222)
- ATP + H+ + 1-phosphatidyl-1D-myo-inositol (1-16:1, 2-16:1) -> ADP + 1-phosphatidyl-1D-myo-inositol 4-phosphate (1-16:1, 2-16:1) in the cytoplasm. phosphatidylinositol 4-kinase (1-16:1, 2-16:1), nucleus, encoded by PIK1 [YNL267W]. model.S(607,1529) curated (PR #222)
- ATP + H+ + 1-phosphatidyl-1D-myo-inositol 4-phosphate (1-16:1, 2-16:1) -> ADP + 1-phosphatidyl-1D-myo-inositol 4,5-bisphosphate (1-16:1, 2-16:1) in the cytoplasm. PI 4-P 5-kinase (1-16:1, 2-16:1), nucleus, encoded by MSS4 [YDR208W]. model.S(607,1545) curated (PR #222)
- ATP + H+ + 1-phosphatidyl-1D-myo-inositol (1-18:0, 2-16:1) -> ADP + 1-phosphatidyl-1D-myo-inositol 4-phosphate (1-18:0, 2-16:1) in the cytoplasm. phosphatidylinositol 4-kinase (1-18:0, 2-16:1), nucleus, encoded by PIK1 [YNL267W]. model.S(607,1530) curated (PR #222)
- ATP + H+ + 1-phosphatidyl-1D-myo-inositol 4-phosphate (1-18:0, 2-16:1) -> ADP + 1-phosphatidyl-1D-myo-inositol 4,5-bisphosphate (1-18:0, 2-16:1) in the cytoplasm. PI 4-P 5-kinase (1-18:0, 2-16:1), nucleus, encoded by MSS4 [YDR208W]. model.S(607,1546) curated (PR #222)
- ATP + H+ + 1-phosphatidyl-1D-myo-inositol (1-18:1, 2-16:1) -> ADP + 1-phosphatidyl-1D-myo-inositol 4-phosphate (1-18:1, 2-16:1) in the cytoplasm. phosphatidylinositol 4-kinase (1-18:1, 2-16:1), nucleus, encoded by PIK1 [YNL267W]. model.S(607,1531) curated (PR #222)
- ATP + H+ + 1-phosphatidyl-1D-myo-inositol 4-phosphate (1-18:1, 2-16:1) -> ADP + 1-phosphatidyl-1D-myo-inositol 4,5-bisphosphate (1-18:1, 2-16:1) in the cytoplasm. PI 4-P 5-kinase (1-18:1, 2-16:1), nucleus, encoded by MSS4 [YDR208W]. model.S(607,1547) curated (PR #222)
- ATP + H+ + 1-phosphatidyl-1D-myo-inositol (1-16:0, 2-18:1) -> ADP + 1-phosphatidyl-1D-myo-inositol 4-phosphate (1-16:0, 2-18:1) in the cytoplasm. phosphatidylinositol 4-kinase (1-16:0, 2-18:1), nucleus, encoded by PIK1 [YNL267W]. model.S(607,1532) curated (PR #222)
- ATP + H+ + 1-phosphatidyl-1D-myo-inositol 4-phosphate (1-16:0, 2-18:1) -> ADP + 1-phosphatidyl-1D-myo-inositol 4,5-bisphosphate (1-16:0, 2-18:1) in the cytoplasm. PI 4-P 5-kinase (1-16:0, 2-18:1), nucleus, encoded by MSS4 [YDR208W]. model.S(607,1548) curated (PR #222)
- ATP + H+ + 1-phosphatidyl-1D-myo-inositol (1-16:1, 2-18:1) -> ADP + 1-phosphatidyl-1D-myo-inositol 4-phosphate (1-16:1, 2-18:1) in the cytoplasm. phosphatidylinositol 4-kinase (1-16:1, 2-18:1), nucleus, encoded by PIK1 [YNL267W]. model.S(607,1533) curated (PR #222)
- ATP + H+ + 1-phosphatidyl-1D-myo-inositol 4-phosphate (1-16:1, 2-18:1) -> ADP + 1-phosphatidyl-1D-myo-inositol 4,5-bisphosphate (1-16:1, 2-18:1) in the cytoplasm. PI 4-P 5-kinase (1-16:1, 2-18:1), nucleus, encoded by MSS4 [YDR208W]. model.S(607,1549) curated (PR #222)
- ATP + H+ + 1-phosphatidyl-1D-myo-inositol (1-18:0, 2-18:1) -> ADP + 1-phosphatidyl-1D-myo-inositol 4-phosphate (1-18:0, 2-18:1) in the cytoplasm. phosphatidylinositol 4-kinase (1-18:0, 2-18:1), nucleus, encoded by PIK1 [YNL267W]. model.S(607,1534) curated (PR #222)
- ATP + H+ + 1-phosphatidyl-1D-myo-inositol 4-phosphate (1-18:0, 2-18:1) -> ADP + 1-phosphatidyl-1D-myo-inositol 4,5-bisphosphate (1-18:0, 2-18:1) in the cytoplasm. PI 4-P 5-kinase (1-18:0, 2-18:1), nucleus, encoded by MSS4 [YDR208W]. model.S(607,1550) curated (PR #222)
- ATP + H+ + 1-phosphatidyl-1D-myo-inositol (1-18:1, 2-18:1) -> ADP + 1-phosphatidyl-1D-myo-inositol 4-phosphate (1-18:1, 2-18:1) in the cytoplasm. phosphatidylinositol 4-kinase (1-18:1, 2-18:1), nucleus, encoded by PIK1 [YNL267W]. model.S(607,1535) curated (PR #222)
- ATP + H+ + 1-phosphatidyl-1D-myo-inositol 4-phosphate (1-18:1, 2-18:1) -> ADP + 1-phosphatidyl-1D-myo-inositol 4,5-bisphosphate (1-18:1, 2-18:1) in the cytoplasm. PI 4-P 5-kinase (1-18:1, 2-18:1), nucleus, encoded by MSS4 [YDR208W]. model.S(607,1551) curated (PR #222)
- H+ + ATP + 1-phosphatidyl-1D-myo-inositol 4-phosphate (1-16:0, 2-16:1) -> ADP + 1-phosphatidyl-1D-myo-inositol 4,5-bisphosphate (1-16:0, 2-16:1) in the cytoplasm. PI 4-P 5-kinase (1-16:0, 2-16:1), cell envelope, encoded by MSS4 [YDR208W]. model.S(600,1552) curated (PR #222)
- H+ + ATP + 1-phosphatidyl-1D-myo-inositol 4-phosphate (1-16:1, 2-16:1) -> ADP + 1-phosphatidyl-1D-myo-inositol 4,5-bisphosphate (1-16:1, 2-16:1) in the cytoplasm. PI 4-P 5-kinase (1-16:1, 2-16:1), cell envelope, encoded by MSS4 [YDR208W]. model.S(600,1553) curated (PR #222)
- H+ + ATP + 1-phosphatidyl-1D-myo-inositol 4-phosphate (1-18:0, 2-16:1) -> ADP + 1-phosphatidyl-1D-myo-inositol 4,5-bisphosphate (1-18:0, 2-16:1) in the cytoplasm. PI 4-P 5-kinase (1-18:0, 2-16:1), cell envelope, encoded by MSS4 [YDR208W]. model.S(600,1554) curated (PR #222)
- H+ + ATP + 1-phosphatidyl-1D-myo-inositol 4-phosphate (1-18:1, 2-16:1) -> ADP + 1-phosphatidyl-1D-myo-inositol 4,5-bisphosphate (1-18:1, 2-16:1) in the cytoplasm. PI 4-P 5-kinase (1-18:1, 2-16:1), cell envelope, encoded by MSS4 [YDR208W]. model.S(600,1555) curated (PR #222)
- H+ + ATP + 1-phosphatidyl-1D-myo-inositol 4-phosphate (1-16:0, 2-18:1) -> ADP + 1-phosphatidyl-1D-myo-inositol 4,5-bisphosphate (1-16:0, 2-18:1) in the cytoplasm. PI 4-P 5-kinase (1-16:0, 2-18:1), cell envelope, encoded by MSS4 [YDR208W]. model.S(600,1556) curated (PR #222)
- H+ + ATP + 1-phosphatidyl-1D-myo-inositol 4-phosphate (1-16:1, 2-18:1) -> ADP + 1-phosphatidyl-1D-myo-inositol 4,5-bisphosphate (1-16:1, 2-18:1) in the cytoplasm. PI 4-P 5-kinase (1-16:1, 2-18:1), cell envelope, encoded by MSS4 [YDR208W]. model.S(600,1557) curated (PR #222)
- H+ + ATP + 1-phosphatidyl-1D-myo-inositol 4-phosphate (1-18:0, 2-18:1) -> ADP + 1-phosphatidyl-1D-myo-inositol 4,5-bisphosphate (1-18:0, 2-18:1) in the cytoplasm. PI 4-P 5-kinase (1-18:0, 2-18:1), cell envelope, encoded by MSS4 [YDR208W]. model.S(600,1558) curated (PR #222)
- H+ + ATP + 1-phosphatidyl-1D-myo-inositol 4-phosphate (1-18:1, 2-18:1) -> ADP + 1-phosphatidyl-1D-myo-inositol 4,5-bisphosphate (1-18:1, 2-18:1) in the cytoplasm. PI 4-P 5-kinase (1-18:1, 2-18:1), cell envelope, encoded by MSS4 [YDR208W]. model.S(600,1559) curated (PR #222)
- H+ + ATP + 1-phosphatidyl-1D-myo-inositol 3-phosphate (1-16:0, 2-16:1) -> ADP + 1-phosphatidyl-1D-myo-inositol 3,5-bisphosphate (1-16:0, 2-16:1) in the cytoplasm. PI 3-P 5-kinase (1-16:0, 2-16:1), vacuolar membrane, encoded by FAB1 [YFR019W]. model.S(1658,1560) curated (PR #222)
- H+ + ATP + 1-phosphatidyl-1D-myo-inositol 3-phosphate (1-16:1, 2-16:1) -> ADP + 1-phosphatidyl-1D-myo-inositol 3,5-bisphosphate (1-16:1, 2-16:1) in the cytoplasm. PI 3-P 5-kinase (1-16:1, 2-16:1), vacuolar membrane, encoded by FAB1 [YFR019W]. model.S(1658,1561) curated (PR #222)
- H+ + ATP + 1-phosphatidyl-1D-myo-inositol 3-phosphate (1-18:0, 2-16:1) -> ADP + 1-phosphatidyl-1D-myo-inositol 3,5-bisphosphate (1-18:0, 2-16:1) in the cytoplasm. PI 3-P 5-kinase (1-18:0, 2-16:1), vacuolar membrane, encoded by FAB1 [YFR019W]. model.S(1658,1562) curated (PR #222)
- H+ + ATP + 1-phosphatidyl-1D-myo-inositol 3-phosphate (1-18:1, 2-16:1) -> ADP + 1-phosphatidyl-1D-myo-inositol 3,5-bisphosphate (1-18:1, 2-16:1) in the cytoplasm. PI 3-P 5-kinase (1-18:1, 2-16:1), vacuolar membrane, encoded by FAB1 [YFR019W]. model.S(1658,1563) curated (PR #222)
- H+ + ATP + 1-phosphatidyl-1D-myo-inositol 3-phosphate (1-16:0, 2-18:1) -> ADP + 1-phosphatidyl-1D-myo-inositol 3,5-bisphosphate (1-16:0, 2-18:1) in the cytoplasm. PI 3-P 5-kinase (1-16:0, 2-18:1), vacuolar membrane, encoded by FAB1 [YFR019W]. model.S(1658,1564) curated (PR #222)
- H+ + ATP + 1-phosphatidyl-1D-myo-inositol 3-phosphate (1-16:1, 2-18:1) -> ADP + 1-phosphatidyl-1D-myo-inositol 3,5-bisphosphate (1-16:1, 2-18:1) in the cytoplasm. PI 3-P 5-kinase (1-16:1, 2-18:1), vacuolar membrane, encoded by FAB1 [YFR019W]. model.S(1658,1565) curated (PR #222)
- H+ + ATP + 1-phosphatidyl-1D-myo-inositol 3-phosphate (1-18:0, 2-18:1) -> ADP + 1-phosphatidyl-1D-myo-inositol 3,5-bisphosphate (1-18:0, 2-18:1) in the cytoplasm. PI 3-P 5-kinase (1-18:0, 2-18:1), vacuolar membrane, encoded by FAB1 [YFR019W]. model.S(1658,1566) curated (PR #222)
- H+ + ATP + 1-phosphatidyl-1D-myo-inositol 3-phosphate (1-18:1, 2-18:1) -> ADP + 1-phosphatidyl-1D-myo-inositol 3,5-bisphosphate (1-18:1, 2-18:1) in the cytoplasm. PI 3-P 5-kinase (1-18:1, 2-18:1), vacuolar membrane, encoded by FAB1 [YFR019W]. model.S(1658,1567) curated (PR #222)
- H2O + 1-phosphatidyl-1D-myo-inositol 4,5-bisphosphate (1-16:0, 2-16:1) -> 2 H+ + phosphate + 1-phosphatidyl-1D-myo-inositol 4-phosphate (1-16:0, 2-16:1) in the cytoplasm. PI 4,5-P2 phosphatase (1-16:0, 2-16:1), ER membrane, encoded by INP54 [YOL065C]. model.S(1281,1882) curated (PR #222)
- H2O + 1-phosphatidyl-1D-myo-inositol 4,5-bisphosphate (1-16:1, 2-16:1) -> 2 H+ + phosphate + 1-phosphatidyl-1D-myo-inositol 4-phosphate (1-16:1, 2-16:1) in the cytoplasm. PI 4,5-P2 phosphatase (1-16:1, 2-16:1), ER membrane, encoded by INP54 [YOL065C]. model.S(1281,1883) curated (PR #222)
- H2O + 1-phosphatidyl-1D-myo-inositol 4,5-bisphosphate (1-18:0, 2-16:1) -> 2 H+ + phosphate + 1-phosphatidyl-1D-myo-inositol 4-phosphate (1-18:0, 2-16:1) in the cytoplasm. PI 4,5-P2 phosphatase (1-18:0, 2-16:1), ER membrane, encoded by INP54 [YOL065C]. model.S(1281,1884) curated (PR #222)
- H2O + 1-phosphatidyl-1D-myo-inositol 4,5-bisphosphate (1-18:1, 2-16:1) -> 2 H+ + phosphate + 1-phosphatidyl-1D-myo-inositol 4-phosphate (1-18:1, 2-16:1) in the cytoplasm. PI 4,5-P2 phosphatase (1-18:1, 2-16:1), ER membrane, encoded by INP54 [YOL065C]. model.S(1281,1885) curated (PR #222)
- H2O + 1-phosphatidyl-1D-myo-inositol 4,5-bisphosphate (1-16:0, 2-18:1) -> 2 H+ + phosphate + 1-phosphatidyl-1D-myo-inositol 4-phosphate (1-16:0, 2-18:1) in the cytoplasm. PI 4,5-P2 phosphatase (1-16:0, 2-18:1), ER membrane, encoded by INP54 [YOL065C]. model.S(1281,1886) curated (PR #222)
- H2O + 1-phosphatidyl-1D-myo-inositol 4,5-bisphosphate (1-16:1, 2-18:1) -> 2 H+ + phosphate + 1-phosphatidyl-1D-myo-inositol 4-phosphate (1-16:1, 2-18:1) in the cytoplasm. PI 4,5-P2 phosphatase (1-16:1, 2-18:1), ER membrane, encoded by INP54 [YOL065C]. model.S(1281,1887) curated (PR #222)
- H2O + 1-phosphatidyl-1D-myo-inositol 4,5-bisphosphate (1-18:0, 2-18:1) -> 2 H+ + phosphate + 1-phosphatidyl-1D-myo-inositol 4-phosphate (1-18:0, 2-18:1) in the cytoplasm. PI 4,5-P2 phosphatase (1-18:0, 2-18:1), ER membrane, encoded by INP54 [YOL065C]. model.S(1281,1888) curated (PR #222)
- H2O + 1-phosphatidyl-1D-myo-inositol 4,5-bisphosphate (1-18:1, 2-18:1) -> 2 H+ + phosphate + 1-phosphatidyl-1D-myo-inositol 4-phosphate (1-18:1, 2-18:1) in the cytoplasm. PI 4,5-P2 phosphatase (1-18:1, 2-18:1), ER membrane, encoded by INP54 [YOL065C]. model.S(1281,1889) curated (PR #222)

Genes: VIP1, DDP1, INM2, INM1, INO1, PIS1, FRQ1, PIK1, MSS4, FAB1, INP54